AOryzifermentans (Anna-cell/mimeco): partial TCA cycle (obligate autotrophs)
Organism: an organism or community that the file does not name
27 reactions and 7 genes.

- H2O + CO2 + Phosphoenolpyruvate → Phosphate + H+ + Oxaloacetate in the cytosol. phosphate:oxaloacetate carboxy-lyase (adding phosphate;phosphoenolpyruvate-forming) (EC 4.1.1.31), no gene assigned.
- H2O + Acetyl-CoA + Oxaloacetate → H+ + CoA + Citrate in the cytosol. acetyl-CoA:oxaloacetate C-acetyltransferase (thioester-hydrolysing) (EC 2.3.3.3, 2.3.3.16, 2.3.3.1, 4.1.3.7), encoded by WP_035351757.1 or WP_089178555.1.
- Citrate ⇌ Isocitrate in the cytosol. citrate hydroxymutase (EC 4.2.1.3, 4.2.1.4), no gene assigned.
- NADP + Isocitrate → CO2 + 2-Oxoglutarate + NADPH in the cytosol. Isocitrate:NADP+ oxidoreductase (decarboxylating) (EC 1.1.1.42), encoded by WP_063353682.1.
- NADP + Isocitrate ⇌ H+ + NADPH + Oxalosuccinate in the cytosol. Isocitrate:NADP+ oxidoreductase (decarboxylating) (EC 1.1.1.42), encoded by WP_063353682.1.
- H+ + Oxalosuccinate → CO2 + 2-Oxoglutarate in the cytosol. oxalosuccinate carboxy-lyase (2-oxoglutarate-forming) (EC 1.1.1.42), encoded by WP_063353682.1.
- NADP + D-threo-Isocitric acid ⇌ H+ + NADPH + Oxalosuccinate in the cytosol. Isocitrate:NADP+ oxidoreductase (EC 1.1.1.42), encoded by WP_063353682.1.
- NADP + D-erythro-Isocitric acid ⇌ H+ + NADPH + Oxalosuccinate in the cytosol. Isocitrate:NADP+ oxidoreductase (EC 1.1.1.42), encoded by WP_063353682.1.
- Isocitrate ⇌ H2O + cis-Aconitate in the cytosol. isocitrate hydro-lyase (cis-aconitate-forming) (EC 4.2.1.3, 4.2.1.4), no gene assigned.
- Citrate ⇌ H2O + cis-Aconitate in the cytosol. citrate hydro-lyase (cis-aconitate-forming) (EC 4.2.1.3, 4.2.1.4), no gene assigned.
- D-threo-Isocitric acid ⇌ H2O + cis-Aconitate in the cytosol. isocitrate hydro-lyase (cis-aconitate-forming) (EC 4.2.1.3, 4.2.1.4), no gene assigned.
- D-erythro-Isocitric acid ⇌ H2O + cis-Aconitate in the cytosol. isocitrate hydro-lyase (cis-aconitate-forming) (EC 4.2.1.3, 4.2.1.4), no gene assigned.
- Citrate ⇌ D-threo-Isocitric acid in the cytosol. citrate hydroxymutase (EC 4.2.1.3, 4.2.1.4), no gene assigned.
- NADP + D-threo-Isocitric acid → CO2 + 2-Oxoglutarate + NADPH in the cytosol. Isocitrate:NADP+ oxidoreductase (decarboxylating) (EC 1.1.1.42), encoded by WP_063353682.1.
- Citrate ⇌ D-erythro-Isocitric acid in the cytosol. citrate hydroxymutase (EC 4.2.1.3, 4.2.1.4), no gene assigned.
- NADP + D-erythro-Isocitric acid → CO2 + 2-Oxoglutarate + NADPH in the cytosol. Isocitrate:NADP+ oxidoreductase (decarboxylating) (EC 1.1.1.42), encoded by WP_063353682.1.
- O2 + L-Malate → H2O2 + Oxaloacetate in the cytosol. (S)-Malate:oxygen oxidoreductase (EC 1.1.5.4, 1.1.3.3), encoded by WP_089179912.1.
- L-Malate ⇌ H2O + Fumarate in the cytosol. (S)-malate hydro-lyase (fumarate-forming) (EC 4.2.1.2), encoded by WP_035350750.1.
- Fumarate + Menaquinol 8 → Succinate + Menaquinone 8 in the cytosol. fumarate reductase (EC 1.3.5.1), encoded by WP_063353254.1.
- Succinate + Ubiquinone-8 → Fumarate + Ubiquinol-8 in the cytosol. fumarate reductase complex (i.e. FRD, involved in anaerobic respiration, repressed in aerobic respiration) (EC 1.3.5.1), encoded by WP_006116624.1 or WP_063353254.1.
- Fumarate + 2-Demethylmenaquinol 8 → Succinate + 2-Demethylmenaquinone 8 in the cytosol. fumarate reductase (EC 1.3.5.1), encoded by WP_063353254.1.
- Succinate + Ubiquinone-6 → Fumarate + Ubiquinol-6 in the cytosol. Succinic dehydrogenase (EC 1.3.5.1), encoded by WP_006116624.1 or WP_063353254.1.
- Fumarate [cytosol] + mql7 [extracellular space] ⇌ Succinate [cytosol] + Menaquinone 7 [extracellular space]. succinate dehydrogenase (menaquinol 7:0 proton) (EC 1.3.5.1), encoded by WP_063353254.1.
- Fumarate [cytosol] + methymenaquinol 7 [extracellular space] → Succinate [cytosol] + methylmenaquinone 7 [extracellular space]. succinate dehydrogenase (methylmenaquinol 7: 0proton) (EC 1.3.5.1), encoded by WP_063353254.1.
- L-Malate + Menaquinone 8 → Oxaloacetate + Menaquinol 8 in the cytosol. Malate dehydrogenase (menaquinone 8 as acceptor) (EC 1.1.5.4, 1.1.3.3), encoded by WP_089179912.1.
- L-Malate + Ubiquinone-8 → Oxaloacetate + Ubiquinol-8 in the cytosol. FAD-dependent malate dehydrogenase (EC 1.1.5.4, 1.1.3.3), encoded by WP_089179912.1.
- L-Malate + Menaquinone6 → Oxaloacetate + Menaquinol6 in the cytosol. MDH4 (EC 1.1.5.4, 1.1.3.3), encoded by WP_089179912.1.